A KEGG organism pathway
Organism: Effusibacillus dendaii (Prokaryotes > Bacteria > Bacilli > Effusibacillus) (part 2 of 7)
Derived from the reference map by orthology, which does not show that the pathway is active here.

Reaction sequence 9
8) D-Fructose 1,6-bisphosphate <=> D-Fructose 6-phosphate. D-Fructose 1,6-bisphosphate + H2O <=> D-Fructose 6-phosphate + Orthophosphate (R00762, EC 3.1.3.11). Catalysed by fructose-1,6-bisphosphatase II: fbp (skT53_26360).

Reaction sequence 10 (genes listed for only part of it)
1) L-Aspartate <=> 4-Phospho-L-aspartate. Reaction R00480 (skT53_03070, skT53_34880), as in step 1 of reaction sequence 6.
2) 4-Phospho-L-aspartate <=> L-Aspartate 4-semialdehyde. Reaction R02291 (asd), as in step 2 of reaction sequence 6.
3) L-Aspartate 4-semialdehyde <=> L-Homoserine. L-Homoserine + NAD+ <=> L-Aspartate 4-semialdehyde + NADH + H+ (R01773, EC 1.1.1.3). Catalysed by homoserine dehydrogenase: skT53_30930. Alternatively: L-Homoserine + NADP+ <=> L-Aspartate 4-semialdehyde + NADPH + H+ (R01775, EC 1.1.1.3). Catalysed by homoserine dehydrogenase: skT53_30930.
4) L-Homoserine <=> O-Succinyl-L-homoserine. Succinyl-CoA + L-Homoserine <=> CoA + O-Succinyl-L-homoserine (R01777, EC 2.3.1.46). Catalysed by homoserine O-acetyltransferase/O-succinyltransferase: metX (skT53_34910).
5) O-Succinyl-L-homoserine <=> L-Cystathionine. O-Succinyl-L-homoserine + L-Cysteine <=> L-Cystathionine + Succinate (R03260, EC 2.5.1.48). Catalysed by cystathionine gamma-synthase: skT53_03380.
6) From the product of step 3: L-Homoserine <=> O-Phospho-L-homoserine. ATP + L-Homoserine <=> ADP + O-Phospho-L-homoserine (R01771, EC 2.7.1.39). Catalysed by homoserine kinase: thrB (skT53_09320).
7) O-Phospho-L-homoserine <=> L-Cystathionine. Reaction R13363. No gene is listed for this step.
8) L-Cystathionine <=> L-Homocysteine. L-Cystathionine + H2O <=> L-Homocysteine + Ammonia + Pyruvate (R01286, EC 4.4.1.13). Catalysed by cysteine-S-conjugate beta-lyase: metC-2 (skT53_03390).
9) L-Homocysteine <=> L-Methionine. 5-Methyltetrahydrofolate + L-Homocysteine <=> Tetrahydrofolate + L-Methionine (R00946, EC 2.1.1.13). Catalysed by 5-methyltetrahydrofolate--homocysteine methyltransferase: skT53_18640.

Reaction sequence 11
1) D-Glyceraldehyde 3-phosphate + Pyruvate <=> 1-Deoxy-D-xylulose 5-phosphate. Pyruvate + D-Glyceraldehyde 3-phosphate <=> 1-Deoxy-D-xylulose 5-phosphate + CO2 (R05636, EC 2.2.1.7). Catalysed by 1-deoxy-D-xylulose-5-phosphate synthase: dxs (skT53_08930).
2) 1-Deoxy-D-xylulose 5-phosphate <=> 2-C-Methyl-D-erythritol 4-phosphate. 2-C-Methyl-D-erythritol 4-phosphate + NADP+ <=> 1-Deoxy-D-xylulose 5-phosphate + NADPH + H+ (R05688, EC 1.1.1.267). Catalysed by 1-deoxy-D-xylulose-5-phosphate reductoisomerase: dxr1 (skT53_02830).
3) 2-C-Methyl-D-erythritol 4-phosphate <=> 4-(Cytidine 5'-diphospho)-2-C-methyl-D-erythritol. 2-C-Methyl-D-erythritol 4-phosphate + CTP <=> 4-(Cytidine 5'-diphospho)-2-C-methyl-D-erythritol + Diphosphate (R05633, EC 2.7.7.60). Catalysed by 2-C-methyl-D-erythritol 4-phosphate cytidylyltransferase / 2-C-methyl-D-erythritol 2,4-cyclodiphosphate synthase: ispDF (skT53_23480).
4) 4-(Cytidine 5'-diphospho)-2-C-methyl-D-erythritol <=> 2-Phospho-4-(cytidine 5'-diphospho)-2-C-methyl-D-erythritol. 4-(Cytidine 5'-diphospho)-2-C-methyl-D-erythritol + ATP <=> 2-Phospho-4-(cytidine 5'-diphospho)-2-C-methyl-D-erythritol + ADP (R05634, EC 2.7.1.148). Catalysed by 4-diphosphocytidyl-2-C-methyl-D-erythritol kinase: ispE (skT53_24030).
5) 2-Phospho-4-(cytidine 5'-diphospho)-2-C-methyl-D-erythritol <=> 2-C-Methyl-D-erythritol 2,4-cyclodiphosphate. 2-Phospho-4-(cytidine 5'-diphospho)-2-C-methyl-D-erythritol <=> 2-C-Methyl-D-erythritol 2,4-cyclodiphosphate + CMP (R05637, EC 4.6.1.12). Catalysed by 2-C-methyl-D-erythritol 4-phosphate cytidylyltransferase / 2-C-methyl-D-erythritol 2,4-cyclodiphosphate synthase: ispDF.
6) 2-C-Methyl-D-erythritol 2,4-cyclodiphosphate <=> 1-Hydroxy-2-methyl-2-butenyl 4-diphosphate. 2-C-Methyl-D-erythritol 2,4-cyclodiphosphate + 2 Reduced ferredoxin <=> 1-Hydroxy-2-methyl-2-butenyl 4-diphosphate + H2O + 2 Oxidized ferredoxin (R08689, EC 1.17.7.1). Catalysed by (E)-4-hydroxy-3-methylbut-2-enyl-diphosphate synthase: ispG (skT53_21480). Alternatively: 1-Hydroxy-2-methyl-2-butenyl 4-diphosphate + H2O + Oxidized flavodoxin <=> 2-C-Methyl-D-erythritol 2,4-cyclodiphosphate + Reduced flavodoxin (R10859, EC 1.17.7.3). Catalysed by (E)-4-hydroxy-3-methylbut-2-enyl-diphosphate synthase: ispG.
7) 1-Hydroxy-2-methyl-2-butenyl 4-diphosphate <=> Isopentenyl diphosphate. 1-Hydroxy-2-methyl-2-butenyl 4-diphosphate + 2 Reduced ferredoxin + 2 H+ <=> Isopentenyl diphosphate + 2 Oxidized ferredoxin + H2O (R05884, EC 1.17.7.4). Catalysed by 4-hydroxy-3-methylbut-2-en-1-yl diphosphate reductase: ispH (skT53_17000).
8) Isopentenyl diphosphate <=> Dimethylallyl diphosphate (R01123, EC 5.3.3.2). Catalysed by isopentenyl-diphosphate Delta-isomerase: fni (skT53_03500).

Reaction sequence 12
1) L-Glutamyl-tRNA(Glu) <=> (S)-4-Amino-5-oxopentanoate. L-Glutamyl-tRNA(Glu) + NADPH + H+ <=> (S)-4-Amino-5-oxopentanoate + tRNA(Glu) + NADP+ (R04109, EC 1.2.1.70). Catalysed by glutamyl-tRNA reductase: hemA (skT53_00310).
2) (S)-4-Amino-5-oxopentanoate <=> 5-Aminolevulinate. 5-Aminolevulinate <=> (S)-4-Amino-5-oxopentanoate (R02272, EC 5.4.3.8). Catalysed by glutamate-1-semialdehyde 2,1-aminomutase: hemL (skT53_00370), hemL1 (skT53_13500).
3) 5-Aminolevulinate <=> Porphobilinogen. 2 5-Aminolevulinate <=> Porphobilinogen + 2 H2O (R00036, EC 4.2.1.24). Catalysed by porphobilinogen synthase: hemB (skT53_00360).
4) Porphobilinogen <=> Hydroxymethylbilane. 4 Porphobilinogen + H2O <=> Hydroxymethylbilane + 4 Ammonia (R00084, EC 2.5.1.61). Catalysed by hydroxymethylbilane synthase: hemC (skT53_00340).
5) Hydroxymethylbilane <=> Uroporphyrinogen III. Hydroxymethylbilane <=> Uroporphyrinogen III + H2O (R03165, EC 4.2.1.75). Catalysed by uroporphyrinogen III methyltransferase / synthase: skT53_00350.
6) Uroporphyrinogen III <=> Coproporphyrinogen III. Uroporphyrinogen III <=> Coproporphyrinogen III + 4 CO2 (R03197, EC 4.1.1.37). Catalysed by uroporphyrinogen decarboxylase: hemE (skT53_18730).
7) Coproporphyrinogen III <=> Coproporphyrin III. Coproporphyrinogen III + 3 Oxygen <=> Coproporphyrin III + 3 Hydrogen peroxide (R04178, EC 1.3.3.15). Catalysed by protoporphyrinogen/coproporphyrinogen III oxidase: skT53_07430, hemY (skT53_18710).
8) Coproporphyrin III <=> Fe-coproporphyrin III. Fe-coproporphyrin III + 2 H+ <=> Coproporphyrin III + Fe2+ (R11329, EC 4.99.1.9). Catalysed by protoporphyrin/coproporphyrin ferrochelatase: hemH1 (skT53_18720).
9) Fe-coproporphyrin III <=> Heme. Fe-coproporphyrin III + 2 Hydrogen peroxide <=> Heme + 2 CO2 + 4 H2O (R11522, EC 1.3.98.5). Catalysed by hydrogen peroxide-dependent heme synthase: skT53_18740.

Reaction sequence 13
1) ADP <=> dADP. dADP + Thioredoxin disulfide + H2O <=> Thioredoxin + ADP (R02017, EC 1.17.4.1). Catalysed by ribonucleoside-diphosphate reductase alpha chain: skT53_32510; ribonucleoside-diphosphate reductase beta chain: skT53_32320, skT53_35370.
2) dADP <=> dATP. ATP + dADP <=> ADP + dATP (R01137, EC 2.7.4.6). Catalysed by nucleoside-diphosphate kinase: ndk (skT53_03720).
3) New starting compound: GDP <=> dGDP. dGDP + Thioredoxin disulfide + H2O <=> GDP + Thioredoxin (R02019, EC 1.17.4.1). Catalysed by ribonucleoside-diphosphate reductase alpha chain: skT53_32510; ribonucleoside-diphosphate reductase beta chain: skT53_32320, skT53_35370.
4) dGDP <=> dGTP. ATP + dGDP <=> ADP + dGTP (R01857, EC 2.7.4.6). Catalysed by nucleoside-diphosphate kinase: ndk.
5) New starting compound: CDP <=> dCDP. dCDP + Thioredoxin disulfide + H2O <=> Thioredoxin + CDP (R02024, EC 1.17.4.1). Catalysed by ribonucleoside-diphosphate reductase alpha chain: skT53_32510; ribonucleoside-diphosphate reductase beta chain: skT53_32320, skT53_35370.
6) dCDP <=> dCTP. ATP + dCDP <=> ADP + dCTP (R02326, EC 2.7.4.6). Catalysed by nucleoside-diphosphate kinase: ndk.
7) New starting compound: UDP <=> dUDP. dUDP + Thioredoxin disulfide + H2O <=> Thioredoxin + UDP (R02018, EC 1.17.4.1). Catalysed by ribonucleoside-diphosphate reductase alpha chain: skT53_32510; ribonucleoside-diphosphate reductase beta chain: skT53_32320, skT53_35370.
8) dUDP <=> dUTP. ATP + dUDP <=> ADP + dUTP (R02331, EC 2.7.4.6). Catalysed by nucleoside-diphosphate kinase: ndk.

Reaction sequence 14
1) L-Glutamyl-tRNA(Glu) <=> (S)-4-Amino-5-oxopentanoate. Reaction R04109 (hemA), as in step 1 of reaction sequence 12.
2) (S)-4-Amino-5-oxopentanoate <=> 5-Aminolevulinate. Reaction R02272 (hemL, hemL1), as in step 2 of reaction sequence 12.
3) 5-Aminolevulinate <=> Porphobilinogen. Reaction R00036 (hemB), as in step 3 of reaction sequence 12.
4) Porphobilinogen <=> Hydroxymethylbilane. Reaction R00084 (hemC), as in step 4 of reaction sequence 12.
5) Hydroxymethylbilane <=> Uroporphyrinogen III. Reaction R03165 (skT53_00350), as in step 5 of reaction sequence 12.
6) Uroporphyrinogen III <=> Precorrin 2. 2 S-Adenosyl-L-methionine + Uroporphyrinogen III <=> 2 S-Adenosyl-L-homocysteine + Precorrin 2 (R03194, EC 2.1.1.107). Catalysed by uroporphyrin-III C-methyltransferase: skT53_10800, skT53_34260; uroporphyrinogen III methyltransferase / synthase: skT53_00350.
7) Precorrin 2 <=> Sirohydrochlorin. Precorrin 2 + NAD+ <=> Sirohydrochlorin + NADH + H+ (R03947, EC 1.3.1.76). Catalysed by precorrin-2 dehydrogenase: skT53_00330.
8) Sirohydrochlorin <=> Siroheme. Siroheme + 2 H+ <=> Fe2+ + Sirohydrochlorin (R02864, EC 4.99.1.4). Catalysed by sirohydrochlorin ferrochelatase: cbiX (skT53_07470).

Reaction sequence 15
1) GTP <=> Formamidopyrimidine nucleoside triphosphate. GTP + H2O <=> Formamidopyrimidine nucleoside triphosphate (R00428, EC 3.5.4.16). Catalysed by GTP cyclohydrolase IA: folE_1 (skT53_00100), folE_2 (skT53_03270).
2) Formamidopyrimidine nucleoside triphosphate <=> 2,5-Diaminopyrimidine nucleoside triphosphate. Formamidopyrimidine nucleoside triphosphate + H2O <=> 2,5-Diaminopyrimidine nucleoside triphosphate + Formate (R05046, EC 3.5.4.16). Catalysed by GTP cyclohydrolase IA: folE_1, folE_2.
3) 2,5-Diaminopyrimidine nucleoside triphosphate <=> 2,5-Diamino-6-(5'-triphosphoryl-3',4'-trihydroxy-2'-oxopentyl)-amino-4-oxopyrimidine (R05048, EC 3.5.4.16). Catalysed by GTP cyclohydrolase IA: folE_1, folE_2.
4) 2,5-Diamino-6-(5'-triphosphoryl-3',4'-trihydroxy-2'-oxopentyl)-amino-4-oxopyrimidine <=> 7,8-Dihydroneopterin 3'-triphosphate. 7,8-Dihydroneopterin 3'-triphosphate + H2O <=> 2,5-Diamino-6-(5'-triphosphoryl-3',4'-trihydroxy-2'-oxopentyl)-amino-4-oxopyrimidine (R04639, EC 3.5.4.16). Catalysed by GTP cyclohydrolase IA: folE_1, folE_2.
5) 7,8-Dihydroneopterin 3'-triphosphate <=> 6-Carboxy-5,6,7,8-tetrahydropterin. 7,8-Dihydroneopterin 3'-triphosphate + H2O <=> 6-Carboxy-5,6,7,8-tetrahydropterin + Acetaldehyde + Triphosphate (R09959, EC 4.1.2.50). Catalysed by 6-pyruvoyltetrahydropterin/6-carboxytetrahydropterin synthase: skT53_00110, skT53_15520.
6) 6-Carboxy-5,6,7,8-tetrahydropterin <=> 7-Carboxy-7-carbaguanine. 6-Carboxy-5,6,7,8-tetrahydropterin <=> 7-Carboxy-7-carbaguanine + Ammonia (R10002, EC 4.3.99.3). Catalysed by 7-carboxy-7-deazaguanine synthase: queE (skT53_15530).
7) 7-Carboxy-7-carbaguanine <=> 7-Cyano-7-carbaguanine. 2 ATP + Ammonia + 7-Carboxy-7-carbaguanine <=> 2 AMP + 2 Diphosphate + 7-Cyano-7-carbaguanine (R09978, EC 6.3.4.20). Catalysed by 7-cyano-7-deazaguanine synthase: skT53_15540.
8) 7-Cyano-7-carbaguanine <=> 7-Aminomethyl-7-carbaguanine. 7-Aminomethyl-7-carbaguanine + 2 NADP+ <=> 7-Cyano-7-carbaguanine + 2 NADPH + 2 H+ (R07605, EC 1.7.1.13). Catalysed by 7-cyano-7-deazaguanine reductase: skT53_15930.

Reaction sequence 16
1) Phosphoenolpyruvate + D-Erythrose 4-phosphate <=> 2-Dehydro-3-deoxy-D-arabino-heptonate 7-phosphate. Phosphoenolpyruvate + D-Erythrose 4-phosphate + H2O <=> 2-Dehydro-3-deoxy-D-arabino-heptonate 7-phosphate + Orthophosphate (R01826, EC 2.5.1.54). Catalysed by 3-deoxy-7-phosphoheptulonate synthase: skT53_19660; 3-deoxy-7-phosphoheptulonate synthase / chorismate mutase: skT53_34580.
2) 2-Dehydro-3-deoxy-D-arabino-heptonate 7-phosphate <=> 3-Dehydroquinate. 2-Dehydro-3-deoxy-D-arabino-heptonate 7-phosphate <=> 3-Dehydroquinate + Orthophosphate (R03083, EC 4.2.3.4). Catalysed by 3-dehydroquinate synthase: aroB (skT53_03820).
3) 3-Dehydroquinate <=> 3-Dehydroshikimate. 3-Dehydroquinate <=> 3-Dehydroshikimate + H2O (R03084, EC 4.2.1.10). Catalysed by 3-dehydroquinate dehydratase II: aroQ (skT53_09200).
4) 3-Dehydroshikimate <=> Shikimate. Shikimate + NADP+ <=> 3-Dehydroshikimate + NADPH + H+ (R02413, EC 1.1.1.25). Catalysed by shikimate dehydrogenase: aroE (skT53_35420).
5) Shikimate <=> Shikimate 3-phosphate. ATP + Shikimate <=> ADP + Shikimate 3-phosphate (R02412, EC 2.7.1.71). Catalysed by shikimate kinase: aroK (skT53_09540).
6) Shikimate 3-phosphate <=> 5-O-(1-Carboxyvinyl)-3-phosphoshikimate. Phosphoenolpyruvate + Shikimate 3-phosphate <=> Orthophosphate + 5-O-(1-Carboxyvinyl)-3-phosphoshikimate (R03460, EC 2.5.1.19). Catalysed by 3-phosphoshikimate 1-carboxyvinyltransferase: aroA (skT53_03900).
7) 5-O-(1-Carboxyvinyl)-3-phosphoshikimate <=> Chorismate. 5-O-(1-Carboxyvinyl)-3-phosphoshikimate <=> Chorismate + Orthophosphate (R01714, EC 4.2.3.5). Catalysed by chorismate synthase: aroC (skT53_03810).

Reaction sequence 17
1) D-Fructose 6-phosphate <=> D-Glucosamine 6-phosphate. L-Glutamine + D-Fructose 6-phosphate <=> L-Glutamate + D-Glucosamine 6-phosphate (R00768, EC 2.6.1.16). Catalysed by glutamine---fructose-6-phosphate transaminase (isomerizing): skT53_22690.
2) D-Glucosamine 6-phosphate <=> alpha-D-Glucosamine 1-phosphate. alpha-D-Glucosamine 1-phosphate <=> D-Glucosamine 6-phosphate (R02060, EC 5.4.2.10). Catalysed by phosphoglucosamine mutase: glmM (skT53_22700).
3) alpha-D-Glucosamine 1-phosphate <=> N-Acetyl-alpha-D-glucosamine 1-phosphate. Acetyl-CoA + alpha-D-Glucosamine 1-phosphate <=> CoA + N-Acetyl-alpha-D-glucosamine 1-phosphate (R05332, EC 2.3.1.157). Catalysed by bifunctional UDP-N-acetylglucosamine pyrophosphorylase / glucosamine-1-phosphate N-acetyltransferase: glmU (skT53_23980).
4) N-Acetyl-alpha-D-glucosamine 1-phosphate <=> UDP-N-acetyl-alpha-D-glucosamine. UTP + N-Acetyl-alpha-D-glucosamine 1-phosphate <=> Diphosphate + UDP-N-acetyl-alpha-D-glucosamine (R00416, EC 2.7.7.23). Catalysed by bifunctional UDP-N-acetylglucosamine pyrophosphorylase / glucosamine-1-phosphate N-acetyltransferase: glmU.
5) UDP-N-acetyl-alpha-D-glucosamine <=> UDP-N-acetyl-3-(1-carboxyvinyl)-D-glucosamine. Phosphoenolpyruvate + UDP-N-acetyl-alpha-D-glucosamine <=> UDP-N-acetyl-3-(1-carboxyvinyl)-D-glucosamine + Orthophosphate (R00660, EC 2.5.1.7). Catalysed by UDP-N-acetylglucosamine 1-carboxyvinyltransferase: skT53_10560, murA1 (skT53_27250).
6) UDP-N-acetyl-3-(1-carboxyvinyl)-D-glucosamine <=> UDP-N-acetylmuramate. UDP-N-acetylmuramate + NAD+ <=> UDP-N-acetyl-3-(1-carboxyvinyl)-D-glucosamine + NADH + H+ (R03191, EC 1.3.1.98). Catalysed by UDP-N-acetylmuramate dehydrogenase: murB (skT53_10570). Alternatively: UDP-N-acetylmuramate + NADP+ <=> UDP-N-acetyl-3-(1-carboxyvinyl)-D-glucosamine + NADPH + H+ (R03192, EC 1.3.1.98). Catalysed by UDP-N-acetylmuramate dehydrogenase: murB.

Reaction sequence 18
1) Chorismate <=> Anthranilate. Chorismate + Ammonia <=> Anthranilate + Pyruvate + H2O (R00985, EC 4.1.3.27). Catalysed by anthranilate synthase component I: trpE (skT53_11790); anthranilate synthase component II: skT53_11800. Alternatively: Chorismate + L-Glutamine <=> Anthranilate + Pyruvate + L-Glutamate (R00986, EC 4.1.3.27). Catalysed by anthranilate synthase component I: trpE; anthranilate synthase component II: skT53_11800.
2) Anthranilate <=> N-(5-Phospho-D-ribosyl)anthranilate. N-(5-Phospho-D-ribosyl)anthranilate + Diphosphate <=> Anthranilate + 5-Phospho-alpha-D-ribose 1-diphosphate (R01073, EC 2.4.2.18). Catalysed by anthranilate phosphoribosyltransferase: trpD_1 (skT53_01790), trpD_2 (skT53_03840).
3) N-(5-Phospho-D-ribosyl)anthranilate <=> 1-(2-Carboxyphenylamino)-1-deoxy-D-ribulose 5-phosphate (R03509, EC 5.3.1.24). Catalysed by phosphoribosylanthranilate isomerase: trpF (skT53_03860).
4) 1-(2-Carboxyphenylamino)-1-deoxy-D-ribulose 5-phosphate <=> Indoleglycerol phosphate. 1-(2-Carboxyphenylamino)-1-deoxy-D-ribulose 5-phosphate <=> Indoleglycerol phosphate + CO2 + H2O (R03508, EC 4.1.1.48). Catalysed by indole-3-glycerol phosphate synthase: trpC (skT53_03850).
5) Indoleglycerol phosphate <=> L-Tryptophan. L-Serine + Indoleglycerol phosphate <=> L-Tryptophan + D-Glyceraldehyde 3-phosphate + H2O (R02722, EC 4.2.1.20). Catalysed by tryptophan synthase alpha chain: trpA (skT53_03880); tryptophan synthase beta chain: trpB (skT53_03870).

Reaction sequence 19
1) Acetyl-CoA + Oxaloacetate <=> Citrate. Reaction R00351 (citZ), as in step 1 of reaction sequence 2.
2) Citrate <=> cis-Aconitate. Reaction R01325 (citB), as in step 2 of reaction sequence 2.
3) cis-Aconitate <=> Isocitrate. Reaction R01900 (citB), as in step 2 of reaction sequence 2.
4) Isocitrate <=> Glyoxylate. Isocitrate <=> Succinate + Glyoxylate (R00479, EC 4.1.3.1). Catalysed by isocitrate/methylisocitrate lyase: skT53_26030.
5) Acetyl-CoA + Glyoxylate <=> (S)-Malate. (S)-Malate + CoA <=> Acetyl-CoA + H2O + Glyoxylate (R00472, EC 2.3.3.9). Catalysed by malate synthase: skT53_25950.
6) (S)-Malate <=> Oxaloacetate. Reaction R00342 (mdh), as in step 10 of reaction sequence 2.

Reaction sequence 20
1) L-Glutamate <=> N-Acetyl-L-glutamate. Acetyl-CoA + L-Glutamate <=> CoA + N-Acetyl-L-glutamate (R00259, EC 2.3.1.1). Catalysed by amino-acid N-acetyltransferase: skT53_28870; glutamate N-acetyltransferase / amino-acid N-acetyltransferase: argJ (skT53_28830).
2) N-Acetyl-L-glutamate <=> N-Acetyl-L-glutamate 5-phosphate. ATP + N-Acetyl-L-glutamate <=> ADP + N-Acetyl-L-glutamate 5-phosphate (R02649, EC 2.7.2.8). Catalysed by acetylglutamate kinase: skT53_28840.
3) N-Acetyl-L-glutamate 5-phosphate <=> N-Acetyl-L-glutamate 5-semialdehyde. N-Acetyl-L-glutamate 5-semialdehyde + Orthophosphate + NADP+ <=> N-Acetyl-L-glutamate 5-phosphate + NADPH + H+ (R03443, EC 1.2.1.38). Catalysed by N-acetyl-gamma-glutamyl-phosphate reductase: argC (skT53_28820).
4) N-Acetyl-L-glutamate 5-semialdehyde <=> N-Acetylornithine. N-Acetylornithine + 2-Oxoglutarate <=> N-Acetyl-L-glutamate 5-semialdehyde + L-Glutamate (R02283, EC 2.6.1.11). Catalysed by acetylornithine/N-succinyldiaminopimelate aminotransferase: argD_1 (skT53_28850).
5) N-Acetylornithine <=> L-Ornithine. N-Acetylornithine + L-Glutamate <=> L-Ornithine + N-Acetyl-L-glutamate (R02282, EC 2.3.1.35). Catalysed by glutamate N-acetyltransferase / amino-acid N-acetyltransferase: argJ.

Reaction sequence 21
1) IMP <=> Xanthosine 5'-phosphate. IMP + NAD+ + H2O <=> Xanthosine 5'-phosphate + NADH + H+ (R01130, EC 1.1.1.205). Catalysed by IMP dehydrogenase: guaB (skT53_24460).
2) Xanthosine 5'-phosphate <=> GMP. ATP + Xanthosine 5'-phosphate + Ammonia <=> AMP + Diphosphate + GMP (R01230, EC 6.3.5.2). Catalysed by GMP synthase (glutamine-hydrolysing): guaA (skT53_21500). Alternatively: ATP + Xanthosine 5'-phosphate + L-Glutamine + H2O <=> AMP + Diphosphate + GMP + L-Glutamate (R01231, EC 6.3.5.2). Catalysed by GMP synthase (glutamine-hydrolysing): guaA.
3) GMP <=> GDP. ATP + GMP <=> ADP + GDP (R00332, EC 2.7.4.8). Catalysed by guanylate kinase: skT53_01040.
4) GDP <=> GTP. ATP + GDP <=> ADP + GTP (R00330, EC 2.7.4.6). Catalysed by nucleoside-diphosphate kinase: ndk.

Reaction sequence 22
1) UMP <=> UDP. ATP + UMP <=> ADP + UDP (R00158, EC 2.7.4.22). Catalysed by uridylate kinase: smbA (skT53_02790).
2) UDP <=> UTP. ATP + UDP <=> ADP + UTP (R00156, EC 2.7.4.6). Catalysed by nucleoside-diphosphate kinase: ndk.
3) UTP <=> CTP. ATP + UTP + Ammonia <=> ADP + Orthophosphate + CTP (R00571, EC 6.3.4.2). Catalysed by CTP synthase: pyrG (skT53_26270). Alternatively: ATP + UTP + L-Glutamine + H2O <=> ADP + Orthophosphate + CTP + L-Glutamate (R00573, EC 6.3.4.2). Catalysed by CTP synthase: pyrG.
4) CTP <=> CDP. ATP + CDP <=> ADP + CTP (R00570, EC 2.7.4.6). Catalysed by nucleoside-diphosphate kinase: ndk.

Reaction sequence 23
1) L-Aspartate <=> 4-Phospho-L-aspartate. Reaction R00480 (skT53_03070, skT53_34880), as in step 1 of reaction sequence 6.
2) 4-Phospho-L-aspartate <=> L-Aspartate 4-semialdehyde. Reaction R02291 (asd), as in step 2 of reaction sequence 6.
3) L-Aspartate 4-semialdehyde <=> L-2,4-Diaminobutanoate. L-Glutamate + L-Aspartate 4-semialdehyde <=> 2-Oxoglutarate + L-2,4-Diaminobutanoate (R06977, EC 2.6.1.76). Catalysed by diaminobutyrate-2-oxoglutarate transaminase: ectB (skT53_16900).
4) L-2,4-Diaminobutanoate <=> N(gamma)-Acetyldiaminobutyrate. L-2,4-Diaminobutanoate + Acetyl-CoA <=> N(gamma)-Acetyldiaminobutyrate + CoA (R06978, EC 2.3.1.178). Catalysed by L-2,4-diaminobutyric acid acetyltransferase: ectA (skT53_16910).
5) N(gamma)-Acetyldiaminobutyrate <=> Ectoine. N(gamma)-Acetyldiaminobutyrate <=> H2O + Ectoine (R06979, EC 4.2.1.108). Catalysed by L-ectoine synthase: ectC (skT53_16890).

Reaction sequence 24
1) L-Aspartate <=> Iminoaspartate. L-Aspartate + Oxygen <=> Iminoaspartate + Hydrogen peroxide (R00481, EC 1.4.3.16). Catalysed by L-aspartate oxidase: nadB (skT53_13240).
2) Iminoaspartate <=> Quinolinate. Quinolinate + 2 H2O + Orthophosphate <=> Iminoaspartate + Glycerone phosphate (R04292, EC 2.5.1.72). Catalysed by quinolinate synthase: nadA (skT53_13260).
3) Quinolinate <=> Nicotinate D-ribonucleotide. Nicotinate D-ribonucleotide + Diphosphate + CO2 <=> Quinolinate + 5-Phospho-alpha-D-ribose 1-diphosphate (R03348, EC 2.4.2.19). Catalysed by nicotinate-nucleotide pyrophosphorylase (carboxylating): nadC (skT53_13250), skT53_23710.
4) Nicotinate D-ribonucleotide <=> Deamino-NAD+. ATP + Nicotinate D-ribonucleotide <=> Diphosphate + Deamino-NAD+ (R03005, EC 2.7.7.18). Catalysed by nicotinate-nucleotide adenylyltransferase: skT53_35440.
5) Deamino-NAD+ <=> NAD+. ATP + Deamino-NAD+ + Ammonia <=> AMP + Diphosphate + NAD+ (R00189, EC 6.3.1.5). Catalysed by NAD+ synthase: skT53_31030.

Reaction sequence 25
1) L-Valine <=> 3-Methyl-2-oxobutanoic acid. Reaction R01214 (ilvE), as in step 5 of reaction sequence 4.
2) 3-Methyl-2-oxobutanoic acid <=> 2-Dehydropantoate. 5,10-Methylenetetrahydrofolate + 3-Methyl-2-oxobutanoic acid + H2O <=> Tetrahydrofolate + 2-Dehydropantoate (R01226, EC 2.1.2.11). Catalysed by 3-methyl-2-oxobutanoate hydroxymethyltransferase: panB (skT53_04090).
3) 2-Dehydropantoate <=> (R)-Pantoate. (R)-Pantoate + NADP+ <=> 2-Dehydropantoate + NADPH + H+ (R02472, EC 1.1.1.169). Catalysed by 2-dehydropantoate 2-reductase: panE (skT53_10720), skT53_20950.
4) New starting compound: L-Aspartate <=> beta-Alanine. L-Aspartate <=> beta-Alanine + CO2 (R00489, EC 4.1.1.11). Catalysed by aspartate 1-decarboxylase: panD_1 (skT53_04110), panD_2 (skT53_17210).
5) (R)-Pantoate + beta-Alanine <=> Pantothenate. ATP + (R)-Pantoate + beta-Alanine <=> AMP + Diphosphate + Pantothenate (R02473, EC 6.3.2.1). Catalysed by pantoate--beta-alanine ligase: skT53_04100.

Reaction sequence 26
1) D-Fructose 6-phosphate + D-Glyceraldehyde 3-phosphate <=> D-Erythrose 4-phosphate + D-Xylulose 5-phosphate (R01067, EC 2.2.1.1). Catalysed by transketolase: skT53_28800.
2) D-Erythrose 4-phosphate + D-Fructose 6-phosphate <=> Sedoheptulose 7-phosphate + D-Glyceraldehyde 3-phosphate. Sedoheptulose 7-phosphate + D-Glyceraldehyde 3-phosphate <=> D-Erythrose 4-phosphate + D-Fructose 6-phosphate (R08575, EC 2.2.1.2). Catalysed by transaldolase: tal1 (skT53_26300).
3) Sedoheptulose 7-phosphate + D-Glyceraldehyde 3-phosphate <=> D-Ribose 5-phosphate + D-Xylulose 5-phosphate (R01641, EC 2.2.1.1). Catalysed by transketolase: skT53_28800.
4) D-Xylulose 5-phosphate <=> D-Ribulose 5-phosphate. D-Ribulose 5-phosphate <=> D-Xylulose 5-phosphate (R01529, EC 5.1.3.1). Catalysed by ribulose-phosphate 3-epimerase: rpe (skT53_01150).
5) D-Ribulose 5-phosphate <=> D-Ribose 5-phosphate. D-Ribose 5-phosphate <=> D-Ribulose 5-phosphate (R01056, EC 5.3.1.6). Catalysed by ribose 5-phosphate isomerase B: skT53_26520.

Reaction sequence 27
1) Pantothenate <=> D-4'-Phosphopantothenate. ATP + Pantothenate <=> ADP + D-4'-Phosphopantothenate (R03018, EC 2.7.1.33). Catalysed by type III pantothenate kinase: coaX (skT53_23700).
2) D-4'-Phosphopantothenate <=> (R)-4'-Phosphopantothenoyl-L-cysteine. CTP + D-4'-Phosphopantothenate + L-Cysteine <=> CMP + Diphosphate + (R)-4'-Phosphopantothenoyl-L-cysteine (R04231, EC 6.3.2.5). Catalysed by phosphopantothenoylcysteine decarboxylase / phosphopantothenate---cysteine ligase: coaBC (skT53_01060).
3) (R)-4'-Phosphopantothenoyl-L-cysteine <=> Pantetheine 4'-phosphate. (R)-4'-Phosphopantothenoyl-L-cysteine <=> Pantetheine 4'-phosphate + CO2 (R03269, EC 4.1.1.36). Catalysed by phosphopantothenoylcysteine decarboxylase / phosphopantothenate---cysteine ligase: coaBC.
4) Pantetheine 4'-phosphate <=> Dephospho-CoA. ATP + Pantetheine 4'-phosphate <=> Diphosphate + Dephospho-CoA (R03035, EC 2.7.7.3). Catalysed by pantetheine-phosphate adenylyltransferase: coaD (skT53_01220).
5) Dephospho-CoA <=> CoA. ATP + Dephospho-CoA <=> ADP + CoA (R00130, EC 2.7.1.24). Catalysed by dephospho-CoA kinase: coaE (skT53_30200).

Reaction sequence 28
1) Pimeloyl-[acyl-carrier protein] <=> 8-Amino-7-oxononanoate. Pimeloyl-[acyl-carrier protein] + L-Alanine <=> 8-Amino-7-oxononanoate + Acyl-carrier protein + CO2 (R10124, EC 2.3.1.47). Catalysed by 8-amino-7-oxononanoate synthase: bioF (skT53_19780).
2) New starting compound: Pimeloyl-CoA <=> 8-Amino-7-oxononanoate. Pimeloyl-CoA + L-Alanine <=> 8-Amino-7-oxononanoate + CoA + CO2 (R03210, EC 2.3.1.47). Catalysed by 8-amino-7-oxononanoate synthase: bioF.
3) 8-Amino-7-oxononanoate <=> 7,8-Diaminononanoate. S-Adenosyl-L-methionine + 8-Amino-7-oxononanoate <=> S-Adenosyl-4-methylthio-2-oxobutanoate + 7,8-Diaminononanoate (R03231, EC 2.6.1.62). Catalysed by adenosylmethionine---8-amino-7-oxononanoate aminotransferase: bioA (skT53_19790).
4) 7,8-Diaminononanoate <=> Dethiobiotin. ATP + 7,8-Diaminononanoate + CO2 <=> ADP + Orthophosphate + Dethiobiotin (R03182, EC 6.3.3.3). Catalysed by dethiobiotin synthetase: bioD (skT53_19770).
5) Dethiobiotin <=> Biotin. Dethiobiotin + Sulfur donor + 2 S-Adenosyl-L-methionine + 2 e- + 2 H+ <=> Biotin + 2 L-Methionine + 2 5'-Deoxyadenosine (R01078, EC 2.8.1.6). Catalysed by biotin synthase: bioB (skT53_19760).

Reaction sequence 29
1) GTP <=> (8S)-3',8-Cyclo-7,8-dihydroguanosine 5'-triphosphate. GTP + S-Adenosyl-L-methionine + Reduced acceptor <=> (8S)-3',8-Cyclo-7,8-dihydroguanosine 5'-triphosphate + 5'-Deoxyadenosine + L-Methionine + Acceptor (R09394, EC 4.1.99.22). Catalysed by GTP 3',8-cyclase: moaA (skT53_08480).
2) (8S)-3',8-Cyclo-7,8-dihydroguanosine 5'-triphosphate <=> Precursor Z. (8S)-3',8-Cyclo-7,8-dihydroguanosine 5'-triphosphate + H2O <=> Precursor Z + Diphosphate (R11372, EC 4.6.1.17). Catalysed by cyclic pyranopterin monophosphate synthase: skT53_08470.
3) Precursor Z <=> Molybdopterin. Precursor Z + 2 Thiocarboxy-[sulfur-carrier protein] <=> Molybdopterin + 2 Sulfur-carrier protein (R09395, EC 2.8.1.12). Catalysed by MoaE-MoaD fusion protein: skT53_08490.
4) Molybdopterin <=> Adenylated molybdopterin. ATP + Molybdopterin <=> Diphosphate + Adenylated molybdopterin (R09726, EC 2.7.7.75). Catalysed by molybdopterin adenylyltransferase: moaB (skT53_06960).
5) Adenylated molybdopterin <=> Molybdoenzyme molybdenum cofactor. Adenylated molybdopterin + Molybdate <=> Molybdoenzyme molybdenum cofactor + AMP + H2O (R09735, EC 2.10.1.1). Catalysed by molybdopterin molybdotransferase: moeA2 (skT53_13560), skT53_13570, moeA (skT53_21640).

Reaction sequence 30
1) IMP <=> N6-(1,2-Dicarboxyethyl)-AMP. GTP + IMP + L-Aspartate <=> GDP + Orthophosphate + N6-(1,2-Dicarboxyethyl)-AMP (R01135, EC 6.3.4.4). Catalysed by adenylosuccinate synthase: purA (skT53_25070).
2) N6-(1,2-Dicarboxyethyl)-AMP <=> AMP. N6-(1,2-Dicarboxyethyl)-AMP <=> Fumarate + AMP (R01083, EC 4.3.2.2). Catalysed by adenylosuccinate lyase: purB.
3) AMP <=> ADP. ATP + AMP <=> 2 ADP (R00127, EC 2.7.4.3). Catalysed by adenylate kinase: adk (skT53_23030).
4) ADP <=> ATP. ATP + NDP <=> ADP + Nucleoside triphosphate (R00331, EC 2.7.4.6). Catalysed by nucleoside-diphosphate kinase: ndk.

Reaction sequence 31
1) L-Arginine <=> Agmatine. L-Arginine <=> Agmatine + CO2 (R00566, EC 4.1.1.19). Catalysed by arginine decarboxylase: cad (skT53_15170).
2) Agmatine <=> Putrescine. Agmatine + H2O <=> Putrescine + Urea (R01157, EC 3.5.3.11). Catalysed by agmatinase: speB (skT53_26170).
3) New starting compound: S-Adenosyl-L-methionine <=> S-Adenosylmethioninamine. Reaction R00178 (speH2, speD), as in step 2 of reaction sequence 8.
4) S-Adenosylmethioninamine + Putrescine <=> Spermidine. Reaction R01920 (speE), as in step 3 of reaction sequence 8.

Reaction sequence 32
1) D-Ribulose 5-phosphate + Formaldehyde <=> D-arabino-Hex-3-ulose 6-phosphate (R05338, EC 4.1.2.43). Catalysed by 3-hexulose-6-phosphate synthase: hxlA (skT53_30650).
2) D-arabino-Hex-3-ulose 6-phosphate <=> D-Fructose 6-phosphate (R05339, EC 5.3.1.27). Catalysed by 6-phospho-3-hexuloisomerase: hxlB (skT53_30640).
3) D-Fructose 6-phosphate <=> D-Fructose 1,6-bisphosphate. Reaction R00756 (pfkA), as in step 3 of reaction sequence 5.
4) D-Fructose 1,6-bisphosphate <=> D-Glyceraldehyde 3-phosphate. Reaction R01068 (skT53_26290), as in step 4 of reaction sequence 5.

Reaction sequence 33
1) Sulfate <=> Adenylyl sulfate. ATP + Sulfate <=> Diphosphate + Adenylyl sulfate (R00529, EC 2.7.7.4). Catalysed by sulfate adenylyltransferase: sat_1 (skT53_22750), sat_2 (skT53_34290).
2) Adenylyl sulfate <=> 3'-Phosphoadenylyl sulfate. ATP + Adenylyl sulfate <=> ADP + 3'-Phosphoadenylyl sulfate (R00509, EC 2.7.1.25). Catalysed by adenylylsulfate kinase: yisZ (skT53_34300).
3) 3'-Phosphoadenylyl sulfate <=> Sulfite. Thioredoxin + 3'-Phosphoadenylyl sulfate <=> Thioredoxin disulfide + Sulfite + Adenosine 3',5'-bisphosphate (R02021, EC 1.8.4.8). Catalysed by phosphoadenosine phosphosulfate reductase: cysH (skT53_22770), yitB (skT53_34280).
4) Sulfite <=> Hydrogen sulfide. Hydrogen sulfide + 3 NADP+ + 3 H2O <=> Sulfite + 3 NADPH + 3 H+ (R00858, EC 1.8.1.2). Catalysed by sulfite reductase (NADPH) flavoprotein alpha-component: cysJ (skT53_31450); sulfite reductase (NADPH) hemoprotein beta-component: cysI (skT53_31460).

Reaction sequence 34
1) Glycine + Lipoylprotein <=> [Protein]-S8-aminomethyldihydrolipoyllysine + CO2 (R03425, EC 1.4.4.2). Catalysed by glycine cleavage system P protein (glycine dehydrogenase) subunit 1: gcvPA (skT53_09260); glycine cleavage system P protein (glycine dehydrogenase) subunit 2: gcvPB (skT53_09250).
2) [Protein]-S8-aminomethyldihydrolipoyllysine + Tetrahydrofolate <=> Dihydrolipoylprotein + 5,10-Methylenetetrahydrofolate + Ammonia (R04125, EC 2.1.2.10). Catalysed by glycine cleavage system T protein (aminomethyltransferase): gcvT (skT53_09270).
3) Dihydrolipoylprotein <=> Lipoylprotein. Dihydrolipoylprotein + NAD+ <=> Lipoylprotein + NADH + H+ (R03815, EC 1.8.1.4). Catalysed by dihydrolipoyl dehydrogenase: pdhD, skT53_04560.

Name of this pathway: Metabolic pathways - Effusibacillus dendaii
KEGG pathway eff01100
